AGORA2 Escherichia coli KTE70: Nucleotide interconversion
Organism: Escherichia coli KTE70
85 reactions and 72 genes.

- 2,3-cyclic UMP(1-) + H2O -> 3-UMP(2-) + H+ in the cytosol. 2,3-Cyclic UMP 3-nucleotidohydrolase (EC 3.1.4.16), encoded by A1UC_RS05275.
- 2,3-Cyclic CMP + H2O -> 3-cmp + H+ in the cytosol. 2,3-Cyclic CMP 3-nucleotidohydrolase (EC 3.1.4.16), encoded by A1UC_RS05275.
- 2,3-Cyclic AMP + H2O -> 3-AMP(2-) + H+ in the cytosol. 2,3-Cyclic AMP 3-nucleotidohydrolase (EC 3.1.4.16), encoded by A1UC_RS05275.
- 2,3-Cyclic GMP + H2O -> 3-GMP + H+ in the cytosol. 2,3-Cyclic GMP 3-nucleotidohydrolase (EC 3.1.4.16), encoded by A1UC_RS05275.
- AMP + ATP <-> 2 ADP in the cytosol. Adenylate Kinase (EC 2.7.4.3), encoded by 1182677.3.643_17.peg.
- AMP + GTP <-> ADP + GDP in the cytosol. Adentylate Kinase (GTP) (EC 2.7.4.10, 2.7.4.4), encoded by 1182677.3.643_17.peg.
- ATP -> 3,5-cyclic AMP(1-) + Diphosphate in the cytosol. Adenylate Cyclase (EC 4.6.1.1), encoded by (WP_000281727.1 or A1UC_RS08200 or A1UC_RS11560) or (A1UC_RS11560 or A1UC_RS08200 or WP_000281727.1).
- 3,5-cyclic AMP(1-) + H2O -> AMP + H+ in the cytosol. 3, 5-Cyclic-Nucleotide Phosphodiesterase (EC 3.1.4.17, 3.1.4.53), encoded by A1UC_RS11655.
- ADPribose + H2O -> AMP + 2 H+ + alpha-D-Ribose 5-phosphate in the cytosol. ADPribose Diphosphatase (EC 3.6.1.13), encoded by A1UC_RS11645 or WP_000917117.1.
- AMP + H2O -> Adenine + alpha-D-Ribose 5-phosphate in the cytosol. AMP nucleosidase (EC 3.2.2.4), encoded by A1UC_RS00705 or WP_001060231.1.
- Adenine + H2O + H+ -> Hypoxanthine + Ammonium in the cytosol. adenine deaminase (EC 3.5.4.2), encoded by A1UC_RS08345 or WP_001572095.1.
- Adenosine + phosphate <-> Adenine + alpha-D-Ribose 1-phosphate in the cytosol. Purine-Nucleoside Phosphorylase (Adenosine) (EC 2.4.2.1), encoded by A1UC_RS24840 or A1UC_RS15105 or (WP_000283882.1 or WP_000224879.1).
- phosphate + xanthosine <-> alpha-D-Ribose 1-phosphate + Xanthine in the cytosol. Purine-Nucleoside Phosphorylase (Xanthosine) (EC 2.4.2.-, 2.4.2.1), encoded by A1UC_RS24840 or A1UC_RS15105 or (WP_000283882.1 or WP_000224879.1).
- P(1),P(4)-bis(5-adenosyl) tetraphosphate(4-) + H2O -> 2 ADP + 2 H+ in the cytosol. Ap4A hydrolase (EC 3.6.1.41), encoded by A1UC_RS24485.
- H2O + adenosine 3,5-bismonophosphate(4-) -> AMP + phosphate in the cytosol. 3, 5-Bisphosphate Nucleotidase (EC 3.1.3.7, 3.1.3.97), encoded by A1UC_RS05270.
- 3,5-Cyclic nucleotide + H2O <-> Nucleoside 5-phosphate in the cytosol. 3,5-Cyclic-nucleotide 5-nucleotidohydrolase, encoded by A1UC_RS11655.
- ATP + Cytidine -> ADP + CMP + H+ in the cytosol. ATPcytidine 5-Phosphotransferase (EC 2.7.1.213, 2.7.1.48), encoded by A1UC_RS00300 or WP_001295424.1 or (A1UC_RS13235 or WP_001571829.1).
- Cytidine + GTP -> CMP + GDP + H+ in the cytosol. cytidine kinase (GTP) (EC 2.7.1.213, 2.7.1.48), encoded by A1UC_RS00300 or WP_001295424.1 or (WP_001571829.1 or A1UC_RS13235).
- ATP + CMP <-> ADP + CDP in the cytosol. Cytidylate Kinase (CMP) (EC 2.7.4.14, 2.7.4.25), encoded by WP_000125016.1 or A1UC_RS16630.
- AMP + CTP <-> ADP + CDP in the cytosol. adenylate kinase (CTP), encoded by 1182677.3.643_17.peg.
- ATP + CDP <-> ADP + CTP in the cytosol. Nucleoside-Diphosphate Kinase (ATP:CDP) (EC 2.7.4.6), encoded by A1UC_RS14560 or WP_000963841.1.
- CTP + H2O + H+ -> Ammonium + UTP in the cytosol. dCTP deaminase (EC 3.5.4.13), encoded by A1UC_RS00305 or WP_001234777.1.
- ATP + Ammonium + UTP -> ADP + CTP + 2 H+ + phosphate in the cytosol. CTP Synthase (NH3) (EC 6.3.4.2), encoded by A1UC_RS13350 or (WP_000207680.1 or A1UC_RS10975).
- CTP + Reduced thioredoxin -> dCTP + H2O + Oxidized thioredoxin in the cytosol. ribonucleoside-triphosphate reductase (CTP) (EC 1.17.4.2), encoded by A1UC_RS05155.
- AMP + dCTP <-> ADP + dCDP in the cytosol. adenylate kinase (dCTP), encoded by 1182677.3.643_17.peg.
- ATP + dCMP <-> ADP + dCDP in the cytosol. Cytidylate Kinase (dCMP) (EC 2.7.4.13, 2.7.4.14, 2.7.4.25), encoded by A1UC_RS16630 or WP_000125016.1.
- ATP + dCDP <-> ADP + dCTP in the cytosol. Nucleoside-Diphosphate Kinase (ATP:dCDP) (EC 2.7.4.6), encoded by A1UC_RS14560 or WP_000963841.1.
- dCTP + H2O + H+ -> dUTP + Ammonium in the cytosol. dCTP deaminase (EC 3.5.4.13), encoded by WP_001234777.1 or A1UC_RS00305.
- AMP + dUTP <-> ADP + dUDP in the cytosol. adenylate kinase (dUTP), encoded by 1182677.3.643_17.peg.
- ATP + dUDP <-> ADP + dUTP in the cytosol. Nucleoside-Diphosphate Kinase (ATP:dUDP) (EC 2.7.4.6), encoded by A1UC_RS14560 or WP_000963841.1.
- ATP + dUMP <-> ADP + dUDP in the cytosol. ATP:dUMP Phosphotransferase (EC 3.2.1.18), encoded by A1UC_RS08525 or WP_001295237.1 or A1UC_RS06125.
- Cytidine + UTP -> CMP + H+ + UDP in the cytosol. UTPcytidine 5-phosphotransferase (EC 2.7.1.48), encoded by A1UC_RS00300 or WP_001295424.1 or (WP_001571829.1 or A1UC_RS13235).
- ATP + UDP <-> ADP + UTP in the cytosol. Nucleoside-Diphosphate Kinase (ATP:UDP) (EC 2.7.4.6), encoded by 1182677.3.3248_16.peg.
- Reduced thioredoxin + UTP -> dUTP + H2O + Oxidized thioredoxin in the cytosol. ribonucleoside-triphosphate reductase (UTP) (EC 1.17.4.2), encoded by A1UC_RS05155.
- AMP + UTP <-> ADP + UDP in the cytosol. Uridine triphosphate:AMP phosphotransferase (EC 2.7.4.10), encoded by 1182677.3.643_17.peg.
- CDP + Reduced thioredoxin -> dCDP + H2O + Oxidized thioredoxin in the cytosol. Ribonucleoside-Diphosphate Reductase (CDP) (EC 1.17.4.1), encoded by A1UC_RS15900 or (A1UC_RS13895 and A1UC_RS13900 and A1UC_RS13890) or A1UC_RS15905.
- ATP + dGMP <-> ADP + dGDP in the cytosol. Deoxyguanylate Kinase (dGMP:ATP) (EC 2.7.4.12, 2.7.4.13, 2.7.4.8), encoded by (A1UC_RS08525 or WP_001295237.1 or A1UC_RS06125) or (A1UC_RS08525 or WP_001295237.1 or A1UC_RS06125).
- AMP + dGTP <-> ADP + dGDP in the cytosol. adenylate kinase (dGTP), encoded by 1182677.3.643_17.peg.
- ATP + dGDP <-> ADP + dGTP in the cytosol. Nucleoside-Diphosphate Kinase (ATP:dGDP) (EC 2.7.4.6), encoded by A1UC_RS14560 or WP_000963841.1.
- dGTP + H2O -> Deoxyguanosine + triphosphate(5-) in the cytosol. Nucleoside triphosphate tripolyhydrolase (EC 3.1.5.1), encoded by WP_000057070.1.
- AMP + triphosphate(5-) <-> ADP + Diphosphate in the cytosol. adenylate kinase (Inorganic triphosphate) (EC 2.7.4.3), encoded by WP_001220233.1 or A1UC_RS22405.
- ATP + Deoxyuridine -> ADP + dUMP + H+ in the cytosol. Deoxyuridine Kinase (ATP:Deoxyuridine) (EC 2.7.1.145, 2.7.1.21), encoded by (A1UC_RS18085 or WP_000068076.1) or WP_001173653.1.
- dUMP + 5,10-Methylenetetrahydrofolate -> 7,8-Dihydrofolate + dTMP in the cytosol. Thymidylate Synthase (EC 2.1.1.45), encoded by 1182677.3.3565_20.peg.
- ATP + dTMP -> ADP + dTDP in the cytosol. DTMP Kinase (EC 2.7.4.12, 2.7.4.13, 2.7.4.9), encoded by A1UC_RS17475 or WP_001257007.1.
- AMP + dTTP <-> ADP + dTDP in the cytosol. adenylate kinase (dTTP), encoded by 1182677.3.643_17.peg.
- ATP + dTDP <-> ADP + dTTP in the cytosol. Nucleoside-Diphosphate Kinase (ATP:dTDP) (EC 2.7.4.6), encoded by A1UC_RS14560 or WP_000963841.1.
- Deoxyuridine + phosphate <-> 2-Deoxy-D-ribose 1-phosphate + uracil in the cytosol. Deoxyuridine Phosphorylase (EC 2.4.2.1, 2.4.2.2, 2.4.2.3, 2.4.2.4), encoded by A1UC_RS24840 or (WP_000283882.1 or WP_000224879.1).
- Guanosine 3-diphosphate 5-triphosphate + H2O -> H+ + phosphate + Guanosine 3,5-bis(diphosphate) in the cytosol. guanosine-5-triphosphate,3-diphosphate diphosphatase (EC 3.6.1.40), encoded by WP_001572132.1 or A1UC_RS08055.
- H2O + Guanosine 3,5-bis(diphosphate) -> GDP + Diphosphate in the cytosol. guanosine-3,5-bis(diphosphate) 3-diphosphatase (EC 3.1.7.2), encoded by A1UC_RS13330 or A1UC_RS08515.
- H2O + Inosine -> Hypoxanthine + D-ribose in the cytosol. Inosine hydrolase (EC 3.2.2.8), encoded by (A1UC_RS24590 or A1UC_RS16280) or WP_001114544.1.
- ATP + GDP <-> ADP + GTP in the cytosol. Nucleoside-Diphosphate Kinase (ATP:GDP) (EC 2.7.4.6), encoded by A1UC_RS14560 or WP_000963841.1.
- ATP + dIDP <-> ADP + dITP(4-) in the cytosol. Nucleoside-Diphosphate Kinase (ATP:DIDP) (EC 2.7.4.6), encoded by WP_000963841.1.
- ATP + Nucleoside phosphate <-> ADP + Nucleoside diphosphate in the cytosol. ATP:nucleoside-phosphate phosphotransferase, encoded by A1UC_RS06125 or A1UC_RS08525 or WP_001295237.1.
- dAMP(2-) + H2O -> 2-deoxyadenosine + phosphate in the cytosol. 5-Nucleotidase (dAMP) (EC 3.1.3.5, 3.1.3.89), encoded by A1UC_RS22370 or A1UC_RS06930.
- 2-deoxyadenosine + H2O + H+ -> Deoxyinosine + Ammonium in the cytosol. Deoxyadenosine Deaminase (EC 3.5.4.4), encoded by WP_001571489.1 or A1UC_RS03125.
- AMP + H2O -> Adenosine + phosphate in the cytosol. 5-Nucleotidase (AMP) (EC 3.1.3.5), encoded by A1UC_RS22370 or A1UC_RS06930.
- Adenosine + ATP -> ADP + AMP + H+ in the cytosol. Adenosine Kinase (EC 2.7.1.20, 2.7.1.74), encoded by A1UC_RS24235 or WP_001269517.1.
- dGMP + H2O -> Deoxyguanosine + phosphate in the cytosol. 5-Nucleotidase (dGMP) (EC 3.1.3.5, 3.1.3.89), encoded by A1UC_RS22370 or A1UC_RS06930.
- 3,5-cyclic GMP(1-) + H2O -> GMP + H+ in the cytosol. 3, 5-Cyclic-Nucleotide Phosphodiesterase (EC 3.1.4.17, 3.1.4.35), encoded by A1UC_RS11655.
- ATP + GMP <-> ADP + GDP in the cytosol. Guanylate Kinase (GMP:ATP) (EC 2.7.4.8), encoded by (A1UC_RS06125 or WP_001295237.1 or A1UC_RS08525) or (WP_001295237.1 or A1UC_RS08525 or A1UC_RS06125).
- dATP + GMP <-> dADP + GDP in the cytosol. guanylate kinase (GMPdATP) (EC 2.7.4.8), encoded by A1UC_RS06125 or WP_001295237.1 or A1UC_RS08525.
- AMP + dATP <-> ADP + dADP in the cytosol. adenylate kinase (dATP), encoded by 1182677.3.643_17.peg.
- ATP + dADP <-> ADP + dATP in the cytosol. Nucleoside-Diphosphate Kinase (ATP:dADP) (EC 2.7.4.6), encoded by A1UC_RS14560 or WP_000963841.1.
- ATP + dAMP(2-) <-> ADP + dADP in the cytosol. ATP:AMP Phosphotransferase Ec:2.7.4.11, encoded by A1UC_RS22405 or WP_001220233.1.
- GMP + 2 H+ + NADPH -> IMP + NADP+ + Ammonium in the cytosol. GMP Reductase (EC 1.7.1.7), encoded by 1182677.3.242.peg.
- L-aspartate + GTP + IMP -> N6-(1,2-Dicarboxyethyl)-AMP + GDP + 2 H+ + phosphate in the cytosol. Adenylosuccinate Synthase (EC 6.3.4.4), encoded by 1182677.3.5232.peg.
- H2O + IMP + NAD+ -> H+ + NADH + Xanthosine 5-phosphate in the cytosol. IMP Dehydrogenase (EC 1.1.1.205), encoded by 1182677.3.3233_19.peg.
- ATP + L-glutamine + H2O + Xanthosine 5-phosphate -> AMP + L-glutamate + GMP + 2 H+ + Diphosphate in the cytosol. GMP Synthase (EC 6.3.5.2), encoded by 1182677.3.3234_17.peg.
- GMP + H2O -> Guanosine + phosphate in the cytosol. 5-Nucleotidase (GMP) (EC 3.1.3.5), encoded by A1UC_RS06930 or A1UC_RS22370.
- Guanosine + H2O -> Guanine + D-ribose in the cytosol. Guanosine ribohydrolase (EC 3.2.2.1), encoded by A1UC_RS24590 or A1UC_RS16280.
- ATP + Guanosine -> ADP + GMP + H+ in the cytosol. guanosine kinase (EC 2.7.1.73), encoded by A1UC_RS22390.
- Guanosine + H2O + H+ <-> Ammonium + xanthosine in the cytosol. Guanosine Aminohydrolase (EC 3.5.4.15), encoded by A1UC_RS00500.
- H2O + xanthosine -> D-ribose + Xanthine in the cytosol. Xanthosine hydrolase (EC 3.2.2.8), encoded by A1UC_RS24590 or A1UC_RS16280.
- H2O + Xanthosine 5-phosphate -> phosphate + xanthosine in the cytosol. 5-Nucleotidase (XMP) (EC 3.1.3.5), encoded by A1UC_RS22370 or A1UC_RS06930.
- ADP + Reduced thioredoxin -> dADP + H2O + Oxidized thioredoxin in the cytosol. Ribonucleoside-Diphosphate Reductase (ADP) (EC 1.17.4.1), encoded by A1UC_RS15900 or (A1UC_RS13895 and A1UC_RS13890 and A1UC_RS13900) or A1UC_RS15905.
- GDP + Reduced thioredoxin -> dGDP + H2O + Oxidized thioredoxin in the cytosol. Ribonucleoside-Diphosphate Reductase (GDP) (EC 1.17.4.1), encoded by A1UC_RS15900 or (A1UC_RS13895 and A1UC_RS13900 and A1UC_RS13890) or A1UC_RS15905.
- Reduced thioredoxin + UDP -> dUDP + H2O + Oxidized thioredoxin in the cytosol. Ribonucleoside-Diphosphate Reductase (UDP) (EC 1.17.4.1), encoded by A1UC_RS15900 or (A1UC_RS13895 and A1UC_RS13900 and A1UC_RS13890) or A1UC_RS15905.
- ATP + Reduced thioredoxin -> dATP + H2O + Oxidized thioredoxin in the cytosol. ribonucleoside-triphosphate reductase (ATP) (EC 1.17.4.2), encoded by A1UC_RS05155.
- GTP + Reduced thioredoxin -> dGTP + H2O + Oxidized thioredoxin in the cytosol. ribonucleoside-triphosphate reductase (GTP) (EC 1.17.4.2), encoded by A1UC_RS05155.
- ATP + H+ + sulfate -> 5-adenylyl sulfate(2-) + Diphosphate in the cytosol. Sulfate Adenylyltransferase (EC 2.7.7.4), encoded by 1182677.3.3476_9.peg or 1182677.3.3477_10.peg.
- 5-adenylyl sulfate(2-) + ATP -> ADP + H+ + Phosphoadenosine phosphosulfate in the cytosol. Adenylyl-Sulfate Kinase (EC 2.7.1.25), encoded by 1182677.3.3475.peg.
- ATP + Thymidine -> ADP + dTMP + H+ in the cytosol. Thymidine Kinase (ATP:Thymidine) (EC 2.7.1.145, 2.7.1.21), encoded by (WP_000068076.1 or A1UC_RS18085) or WP_001173653.1.
- ATP + UMP <-> ADP + UDP in the cytosol. UMP Kinase (EC 2.7.4.14, 2.7.4.22, 2.7.4.4), encoded by (A1UC_RS22405 or WP_001220233.1) or (WP_001295237.1 or A1UC_RS08525 or A1UC_RS06125).
- Cytidine + ITP(3-) -> CMP + H+ + IDP(3-) in the cytosol. ITPcytidine 5-phosphotransferase (EC 2.7.4.14), encoded by (A1UC_RS16630 or WP_000125016.1) or (A1UC_RS13235 or WP_001571829.1).
- ATP + IDP(3-) <-> ADP + ITP(3-) in the cytosol. Nucleoside-Diphosphate Kinase (ATP:IDP) (EC 2.7.4.6), encoded by A1UC_RS14560 or WP_000963841.1.

Genes: A1UC_RS05275, A1UC_RS08345, WP_001572095.1, 1182677.3.643_17.peg, WP_001220233.1, A1UC_RS22405, WP_000281727.1, A1UC_RS08200, A1UC_RS11560, A1UC_RS24235, WP_001269517.1, A1UC_RS11645, WP_000917117.1, 1182677.3.3475.peg, 1182677.3.5232.peg, A1UC_RS00705, WP_001060231.1, A1UC_RS24485, A1UC_RS05270, A1UC_RS11655, A1UC_RS13350, WP_000207680.1, A1UC_RS10975, A1UC_RS00300, WP_001295424.1, A1UC_RS13235, WP_001571829.1, A1UC_RS16630, WP_000125016.1, WP_001571489.1, A1UC_RS03125, WP_001234777.1, A1UC_RS00305, A1UC_RS08525, WP_001295237.1, A1UC_RS06125, A1UC_RS17475, WP_001257007.1, A1UC_RS18085, WP_000068076.1, WP_001173653.1, A1UC_RS24840, WP_000283882.1, WP_000224879.1, 1182677.3.242.peg, 1182677.3.3234_17.peg, A1UC_RS24590, A1UC_RS16280, A1UC_RS22390, WP_001572132.1, A1UC_RS08055, 1182677.3.3233_19.peg, WP_001114544.1, A1UC_RS14560, WP_000963841.1, 1182677.3.3248_16.peg, A1UC_RS22370, A1UC_RS06930, WP_000057070.1, A1UC_RS13330, A1UC_RS08515, A1UC_RS15105, A1UC_RS15900, A1UC_RS13895, A1UC_RS13890, A1UC_RS13900, A1UC_RS15905, A1UC_RS05155, 1182677.3.3476_9.peg, 1182677.3.3477_10.peg, 1182677.3.3565_20.peg, A1UC_RS00500